A KEGG organism pathway
Organism: Pseudonocardia petroleophila (Prokaryotes > Bacteria > Actinomycetota > Pseudonocardia)
Derived from the reference map by orthology, which does not show that the pathway is active here.

## Reaction sequence 1 (genes listed for only part of it)
1. Palmitoyl-CoA => trans-Hexadec-2-enoyl-CoA. Palmitoyl-CoA + FAD <=> trans-Hexadec-2-enoyl-CoA + FADH2 (R01279, EC 1.3.8.7, 1.3.8.8). Catalysed by acyl-CoA dehydrogenase: H6H00_00310, H6H00_08230, H6H00_11075, H6H00_15845, H6H00_19000, H6H00_19110, H6H00_19290, H6H00_19630, H6H00_20520, H6H00_21475, H6H00_21925, H6H00_23395, H6H00_29700; long-chain-acyl-CoA dehydrogenase: H6H00_18485, H6H00_20860, H6H00_26875.
2. trans-Hexadec-2-enoyl-CoA <=> (S)-3-Hydroxyhexadecanoyl-CoA. (S)-3-Hydroxyhexadecanoyl-CoA <=> trans-Hexadec-2-enoyl-CoA + H2O (R04738, EC 4.2.1.17). Catalysed by enoyl-CoA hydratase: H6H00_11735, H6H00_14235, H6H00_19090, H6H00_20220; 3-hydroxyacyl-CoA dehydrogenase / enoyl-CoA hydratase / 3-hydroxybutyryl-CoA epimerase: H6H00_05035.
3. (S)-3-Hydroxyhexadecanoyl-CoA <=> 3-Oxopalmitoyl-CoA. (S)-3-Hydroxyhexadecanoyl-CoA + NAD+ <=> 3-Oxopalmitoyl-CoA + NADH + H+ (R04737, EC 1.1.1.35). Catalysed by 3-hydroxyacyl-CoA dehydrogenase / enoyl-CoA hydratase / 3-hydroxybutyryl-CoA epimerase: H6H00_05035.
4. 3-Oxopalmitoyl-CoA <=> Tetradecanoyl-CoA + Acetyl-CoA. Tetradecanoyl-CoA + Acetyl-CoA <=> CoA + 3-Oxopalmitoyl-CoA (R03991, EC 2.3.1.16). Catalysed by acetyl-CoA acyltransferase: H6H00_01960, H6H00_18875, H6H00_19560, H6H00_30690.
5. Tetradecanoyl-CoA => trans-Tetradec-2-enoyl-CoA. Tetradecanoyl-CoA + FAD <=> trans-Tetradec-2-enoyl-CoA + FADH2 (R03990, EC 1.3.8.7, 1.3.8.8). Catalysed by acyl-CoA dehydrogenase: H6H00_00310, H6H00_08230, H6H00_11075, H6H00_15845, H6H00_19000, H6H00_19110, H6H00_19290, H6H00_19630, H6H00_20520, H6H00_21475, H6H00_21925, H6H00_23395, H6H00_29700; long-chain-acyl-CoA dehydrogenase: H6H00_18485, H6H00_20860, H6H00_26875.
6. trans-Tetradec-2-enoyl-CoA <=> (S)-3-Hydroxytetradecanoyl-CoA. (S)-3-Hydroxytetradecanoyl-CoA <=> trans-Tetradec-2-enoyl-CoA + H2O (R04740, EC 4.2.1.17). Catalysed by enoyl-CoA hydratase: H6H00_11735, H6H00_14235, H6H00_19090, H6H00_20220; 3-hydroxyacyl-CoA dehydrogenase / enoyl-CoA hydratase / 3-hydroxybutyryl-CoA epimerase: H6H00_05035.
7. (S)-3-Hydroxytetradecanoyl-CoA <=> 3-Oxotetradecanoyl-CoA. (S)-3-Hydroxytetradecanoyl-CoA + NAD+ <=> 3-Oxotetradecanoyl-CoA + NADH (R04739, EC 1.1.1.35). Catalysed by 3-hydroxyacyl-CoA dehydrogenase / enoyl-CoA hydratase / 3-hydroxybutyryl-CoA epimerase: H6H00_05035.
8. 3-Oxotetradecanoyl-CoA <=> Lauroyl-CoA + Acetyl-CoA. Lauroyl-CoA + Acetyl-CoA <=> CoA + 3-Oxotetradecanoyl-CoA (R03858, EC 2.3.1.16). Catalysed by acetyl-CoA acyltransferase: H6H00_01960, H6H00_18875, H6H00_19560, H6H00_30690.
9. Lauroyl-CoA => 2-trans-Dodecenoyl-CoA. Lauroyl-CoA + FAD <=> 2-trans-Dodecenoyl-CoA + FADH2 (R03857, EC 1.3.8.7, 1.3.8.8). Catalysed by acyl-CoA dehydrogenase: H6H00_00310, H6H00_08230, H6H00_11075, H6H00_15845, H6H00_19000, H6H00_19110, H6H00_19290, H6H00_19630, H6H00_20520, H6H00_21475, H6H00_21925, H6H00_23395, H6H00_29700; long-chain-acyl-CoA dehydrogenase: H6H00_18485, H6H00_20860, H6H00_26875.
10. 2-trans-Dodecenoyl-CoA <=> (S)-3-Hydroxydodecanoyl-CoA. (S)-3-Hydroxydodecanoyl-CoA <=> 2-trans-Dodecenoyl-CoA + H2O (R04170, EC 4.2.1.17). Catalysed by enoyl-CoA hydratase: H6H00_11735, H6H00_14235, H6H00_19090, H6H00_20220; 3-hydroxyacyl-CoA dehydrogenase / enoyl-CoA hydratase / 3-hydroxybutyryl-CoA epimerase: H6H00_05035.
11. (S)-3-Hydroxydodecanoyl-CoA <=> 3-Oxododecanoyl-CoA. (S)-3-Hydroxydodecanoyl-CoA + NAD+ <=> 3-Oxododecanoyl-CoA + NADH + H+ (R04741, EC 1.1.1.35). Catalysed by 3-hydroxyacyl-CoA dehydrogenase / enoyl-CoA hydratase / 3-hydroxybutyryl-CoA epimerase: H6H00_05035.
12. 3-Oxododecanoyl-CoA <=> Decanoyl-CoA + Acetyl-CoA. Decanoyl-CoA + Acetyl-CoA <=> CoA + 3-Oxododecanoyl-CoA (R04742, EC 2.3.1.16). Catalysed by acetyl-CoA acyltransferase: H6H00_01960, H6H00_18875, H6H00_19560, H6H00_30690.
13. Decanoyl-CoA => trans-Dec-2-enoyl-CoA. Decanoyl-CoA + FAD <=> trans-Dec-2-enoyl-CoA + FADH2 (R04754, EC 1.3.8.7, 1.3.8.8). Catalysed by acyl-CoA dehydrogenase: H6H00_00310, H6H00_08230, H6H00_11075, H6H00_15845, H6H00_19000, H6H00_19110, H6H00_19290, H6H00_19630, H6H00_20520, H6H00_21475, H6H00_21925, H6H00_23395, H6H00_29700; long-chain-acyl-CoA dehydrogenase: H6H00_18485, H6H00_20860, H6H00_26875.
14. trans-Dec-2-enoyl-CoA <=> (S)-Hydroxydecanoyl-CoA. (S)-Hydroxydecanoyl-CoA <=> trans-Dec-2-enoyl-CoA + H2O (R04744, EC 4.2.1.17). Catalysed by enoyl-CoA hydratase: H6H00_11735, H6H00_14235, H6H00_19090, H6H00_20220; 3-hydroxyacyl-CoA dehydrogenase / enoyl-CoA hydratase / 3-hydroxybutyryl-CoA epimerase: H6H00_05035.
15. (S)-Hydroxydecanoyl-CoA <=> 3-Oxodecanoyl-CoA. Reaction R04743. No gene is listed for this step.
16. 3-Oxodecanoyl-CoA <=> Octanoyl-CoA + Acetyl-CoA. Octanoyl-CoA + Acetyl-CoA <=> CoA + 3-Oxodecanoyl-CoA (R03778, EC 2.3.1.16). Catalysed by acetyl-CoA acyltransferase: H6H00_01960, H6H00_18875, H6H00_19560, H6H00_30690.
17. Octanoyl-CoA => trans-Oct-2-enoyl-CoA. Octanoyl-CoA + FAD <=> trans-Oct-2-enoyl-CoA + FADH2 (R03777, EC 1.3.8.7, 1.3.8.8). Catalysed by acyl-CoA dehydrogenase: H6H00_00310, H6H00_08230, H6H00_11075, H6H00_15845, H6H00_19000, H6H00_19110, H6H00_19290, H6H00_19630, H6H00_20520, H6H00_21475, H6H00_21925, H6H00_23395, H6H00_29700; long-chain-acyl-CoA dehydrogenase: H6H00_18485, H6H00_20860, H6H00_26875.
18. trans-Oct-2-enoyl-CoA <=> (S)-3-Hydroxyoctanoyl-CoA. (S)-3-Hydroxyoctanoyl-CoA <=> trans-Oct-2-enoyl-CoA + H2O (R04746, EC 4.2.1.17). Catalysed by enoyl-CoA hydratase: H6H00_11735, H6H00_14235, H6H00_19090, H6H00_20220; 3-hydroxyacyl-CoA dehydrogenase / enoyl-CoA hydratase / 3-hydroxybutyryl-CoA epimerase: H6H00_05035.
19. (S)-3-Hydroxyoctanoyl-CoA <=> 3-Oxooctanoyl-CoA. (S)-3-Hydroxyoctanoyl-CoA + NAD+ <=> 3-Oxooctanoyl-CoA + NADH + H+ (R04745, EC 1.1.1.35). Catalysed by 3-hydroxyacyl-CoA dehydrogenase / enoyl-CoA hydratase / 3-hydroxybutyryl-CoA epimerase: H6H00_05035.
20. 3-Oxooctanoyl-CoA <=> Hexanoyl-CoA + Acetyl-CoA. Hexanoyl-CoA + Acetyl-CoA <=> CoA + 3-Oxooctanoyl-CoA (R04747, EC 2.3.1.16). Catalysed by acetyl-CoA acyltransferase: H6H00_01960, H6H00_18875, H6H00_19560, H6H00_30690.
21. Hexanoyl-CoA => trans-Hex-2-enoyl-CoA. Hexanoyl-CoA + FAD <=> trans-Hex-2-enoyl-CoA + FADH2 (R04751, EC 1.3.8.7, 1.3.8.8). Catalysed by acyl-CoA dehydrogenase: H6H00_00310, H6H00_08230, H6H00_11075, H6H00_15845, H6H00_19000, H6H00_19110, H6H00_19290, H6H00_19630, H6H00_20520, H6H00_21475, H6H00_21925, H6H00_23395, H6H00_29700; long-chain-acyl-CoA dehydrogenase: H6H00_18485, H6H00_20860, H6H00_26875.
22. trans-Hex-2-enoyl-CoA <=> (S)-Hydroxyhexanoyl-CoA. (S)-Hydroxyhexanoyl-CoA <=> trans-Hex-2-enoyl-CoA + H2O (R04749, EC 4.2.1.17). Catalysed by enoyl-CoA hydratase: H6H00_11735, H6H00_14235, H6H00_19090, H6H00_20220; 3-hydroxyacyl-CoA dehydrogenase / enoyl-CoA hydratase / 3-hydroxybutyryl-CoA epimerase: H6H00_05035.
23. (S)-Hydroxyhexanoyl-CoA <=> 3-Oxohexanoyl-CoA. (S)-Hydroxyhexanoyl-CoA + NAD+ <=> 3-Oxohexanoyl-CoA + NADH + H+ (R04748, EC 1.1.1.35). Catalysed by 3-hydroxyacyl-CoA dehydrogenase / enoyl-CoA hydratase / 3-hydroxybutyryl-CoA epimerase: H6H00_05035.
24. 3-Oxohexanoyl-CoA <=> Butanoyl-CoA + Acetyl-CoA. Acetyl-CoA + Butanoyl-CoA <=> CoA + 3-Oxohexanoyl-CoA (R01177, EC 2.3.1.16, 2.3.1.9). Catalysed by acetyl-CoA C-acetyltransferase: H6H00_00315, H6H00_00855, H6H00_04085, H6H00_05040, H6H00_07405, H6H00_08905, H6H00_14130, H6H00_19230, H6H00_19575, H6H00_20430; acetyl-CoA acyltransferase: H6H00_01960, H6H00_18875, H6H00_19560, H6H00_30690.
25. Butanoyl-CoA <=> Crotonoyl-CoA. Butanoyl-CoA + FAD <=> FADH2 + Crotonoyl-CoA (R01175, EC 1.3.8.7). Catalysed by acyl-CoA dehydrogenase: H6H00_00310, H6H00_08230, H6H00_11075, H6H00_15845, H6H00_19000, H6H00_19110, H6H00_19290, H6H00_19630, H6H00_20520, H6H00_21475, H6H00_21925, H6H00_23395, H6H00_29700.
26. Crotonoyl-CoA <=> (S)-3-Hydroxybutanoyl-CoA. (S)-3-Hydroxybutanoyl-CoA <=> Crotonoyl-CoA + H2O (R03026, EC 4.2.1.17). Catalysed by enoyl-CoA hydratase: H6H00_11735, H6H00_14235, H6H00_19090, H6H00_20220; 3-hydroxyacyl-CoA dehydrogenase / enoyl-CoA hydratase / 3-hydroxybutyryl-CoA epimerase: H6H00_05035.
27. (S)-3-Hydroxybutanoyl-CoA <=> Acetoacetyl-CoA. (S)-3-Hydroxybutanoyl-CoA + NAD+ <=> Acetoacetyl-CoA + NADH + H+ (R01975, EC 1.1.1.35). Catalysed by 3-hydroxyacyl-CoA dehydrogenase / enoyl-CoA hydratase / 3-hydroxybutyryl-CoA epimerase: H6H00_05035.
28. Acetoacetyl-CoA <=> Acetyl-CoA. 2 Acetyl-CoA <=> CoA + Acetoacetyl-CoA (R00238, EC 2.3.1.16, 2.3.1.9). Catalysed by acetyl-CoA C-acetyltransferase: H6H00_00315, H6H00_00855, H6H00_04085, H6H00_05040, H6H00_07405, H6H00_08905, H6H00_14130, H6H00_19230, H6H00_19575, H6H00_20430; acetyl-CoA acyltransferase: H6H00_01960, H6H00_18875, H6H00_19560, H6H00_30690.

## Reaction sequence 2 (genes listed for only part of it)
1. Acetyl-CoA => Malonyl-CoA. ATP + Acetyl-CoA + HCO3- <=> ADP + Orthophosphate + Malonyl-CoA (R00742, EC 6.4.1.2). Catalysed by acetyl-CoA carboxylase, biotin carboxylase subunit: H6H00_07145, H6H00_29575; acetyl-CoA carboxylase biotin carboxyl carrier protein: H6H00_18960, H6H00_29580; acetyl-CoA/propionyl-CoA/long-chain acyl-CoA carboxylase, biotin carboxylase, biotin carboxyl carrier protein: H6H00_12990.
2. Malonyl-CoA => Malonyl-[acyl-carrier protein]. Malonyl-CoA + Acyl-carrier protein <=> CoA + Malonyl-[acyl-carrier protein] (R01626, EC 2.3.1.39). Catalysed by [acyl-carrier-protein] S-malonyltransferase: H6H00_17130.
3. From the substrate of step 1: Acetyl-CoA => Acetyl-[acyl-carrier protein]. Reaction R01624. No gene is listed for this step.
4. Acetyl-[acyl-carrier protein] + Malonyl-[acyl-carrier protein] => Acetoacetyl-[acp]. Acetyl-[acyl-carrier protein] + Malonyl-[acyl-carrier protein] <=> Acetoacetyl-[acp] + CO2 + Acyl-carrier protein (R04355, EC 2.3.1.179). Catalysed by 3-oxoacyl-[acyl-carrier-protein] synthase II: H6H00_17115.
  Alternative to steps 3-4: Acetyl-CoA + Malonyl-[acyl-carrier protein] => Acetoacetyl-[acp]. Acetyl-CoA + Malonyl-[acyl-carrier protein] <=> Acetoacetyl-[acp] + CoA + CO2 (R10707, EC 2.3.1.180). Catalysed by 3-oxoacyl-[acyl-carrier-protein] synthase III: H6H00_02090, H6H00_17125.

## Further reactions
  Acetoacetyl-[acp] => (3R)-3-Hydroxybutanoyl-[acyl-carrier protein]. (3R)-3-Hydroxybutanoyl-[acyl-carrier protein] + NADP+ <=> Acetoacetyl-[acp] + NADPH + H+ (R04533, EC 1.1.1.100). Catalysed by 3-oxoacyl-[acyl-carrier protein] reductase: H6H00_15865, H6H00_18100, H6H00_18835, H6H00_19265, H6H00_19285, H6H00_19565, H6H00_20790, fabG (H6H00_23260), H6H00_24365, fabG (H6H00_24450).
  Butyryl-[acp] + Malonyl-[acyl-carrier protein] => 3-Oxohexanoyl-[acp]. Butyryl-[acp] + Malonyl-[acyl-carrier protein] <=> 3-Oxohexanoyl-[acp] + CO2 + Acyl-carrier protein (R04952, EC 2.3.1.179). Catalysed by 3-oxoacyl-[acyl-carrier-protein] synthase II: H6H00_17115.
  3-Oxohexanoyl-[acp] => (3R)-3-Hydroxyhexanoyl-[acyl-carrier protein]. (3R)-3-Hydroxyhexanoyl-[acyl-carrier protein] + NADP+ <=> 3-Oxohexanoyl-[acp] + NADPH + H+ (R04953, EC 1.1.1.100). Catalysed by 3-oxoacyl-[acyl-carrier protein] reductase: H6H00_15865, H6H00_18100, H6H00_18835, H6H00_19265, H6H00_19285, H6H00_19565, H6H00_20790, fabG, H6H00_24365.
  Hexanoyl-[acp] + Malonyl-[acyl-carrier protein] => 3-Oxooctanoyl-[acp]. Hexanoyl-[acp] + Malonyl-[acyl-carrier protein] <=> 3-Oxooctanoyl-[acp] + CO2 + Acyl-carrier protein (R04957, EC 2.3.1.179). Catalysed by 3-oxoacyl-[acyl-carrier-protein] synthase II: H6H00_17115.
  3-Oxooctanoyl-[acp] => (3R)-3-Hydroxyoctanoyl-[acyl-carrier protein]. (3R)-3-Hydroxyoctanoyl-[acyl-carrier protein] + NADP+ <=> 3-Oxooctanoyl-[acp] + NADPH + H+ (R04536, EC 1.1.1.100). Catalysed by 3-oxoacyl-[acyl-carrier protein] reductase: H6H00_15865, H6H00_18100, H6H00_18835, H6H00_19265, H6H00_19285, H6H00_19565, H6H00_20790, fabG, H6H00_24365.
  Octanoyl-[acp] + Malonyl-[acyl-carrier protein] => 3-Oxodecanoyl-[acp]. Octanoyl-[acp] + Malonyl-[acyl-carrier protein] <=> 3-Oxodecanoyl-[acp] + CO2 + Acyl-carrier protein (R04960, EC 2.3.1.179). Catalysed by 3-oxoacyl-[acyl-carrier-protein] synthase II: H6H00_17115.
  3-Oxodecanoyl-[acp] => (3R)-3-Hydroxydecanoyl-[acyl-carrier protein]. (3R)-3-Hydroxydecanoyl-[acyl-carrier protein] + NADP+ <=> 3-Oxodecanoyl-[acp] + NADPH (R04534, EC 1.1.1.100). Catalysed by 3-oxoacyl-[acyl-carrier protein] reductase: H6H00_15865, H6H00_18100, H6H00_18835, H6H00_19265, H6H00_19285, H6H00_19565, H6H00_20790, fabG, H6H00_24365.
  Decanoyl-[acp] + Malonyl-[acyl-carrier protein] => 3-Oxododecanoyl-[acp]. Decanoyl-[acp] + Malonyl-[acyl-carrier protein] <=> 3-Oxododecanoyl-[acp] + CO2 + Acyl-carrier protein (R04963, EC 2.3.1.179). Catalysed by 3-oxoacyl-[acyl-carrier-protein] synthase II: H6H00_17115.
  3-Oxododecanoyl-[acp] => (3R)-3-Hydroxydodecanoyl-[acyl-carrier protein]. (3R)-3-Hydroxydodecanoyl-[acyl-carrier protein] + NADP+ <=> 3-Oxododecanoyl-[acp] + NADPH + H+ (R04964, EC 1.1.1.100). Catalysed by 3-oxoacyl-[acyl-carrier protein] reductase: H6H00_15865, H6H00_18100, H6H00_18835, H6H00_19265, H6H00_19285, H6H00_19565, H6H00_20790, fabG, H6H00_24365.
  Dodecanoyl-[acyl-carrier protein] + Malonyl-[acyl-carrier protein] => 3-Oxotetradecanoyl-[acp]. Dodecanoyl-[acyl-carrier protein] + Malonyl-[acyl-carrier protein] <=> 3-Oxotetradecanoyl-[acp] + CO2 + Acyl-carrier protein (R04726, EC 2.3.1.179). Catalysed by 3-oxoacyl-[acyl-carrier-protein] synthase II: H6H00_17115.
  3-Oxotetradecanoyl-[acp] => (3R)-3-Hydroxytetradecanoyl-[acyl-carrier protein]. (3R)-3-Hydroxytetradecanoyl-[acyl-carrier protein] + NADP+ <=> 3-Oxotetradecanoyl-[acp] + NADPH + H+ (R04566, EC 1.1.1.100). Catalysed by 3-oxoacyl-[acyl-carrier protein] reductase: H6H00_15865, H6H00_18100, H6H00_18835, H6H00_19265, H6H00_19285, H6H00_19565, H6H00_20790, fabG, H6H00_24365.
  Tetradecanoyl-[acp] + Malonyl-[acyl-carrier protein] => 3-Oxohexadecanoyl-[acp]. Tetradecanoyl-[acp] + Malonyl-[acyl-carrier protein] <=> 3-Oxohexadecanoyl-[acp] + CO2 + Acyl-carrier protein (R04968, EC 2.3.1.179). Catalysed by 3-oxoacyl-[acyl-carrier-protein] synthase II: H6H00_17115.
  3-Oxohexadecanoyl-[acp] => (3R)-3-Hydroxypalmitoyl-[acyl-carrier protein]. (3R)-3-Hydroxypalmitoyl-[acyl-carrier protein] + NADP+ <=> 3-Oxohexadecanoyl-[acp] + NADPH + H+ (R04543, EC 1.1.1.100). Catalysed by 3-oxoacyl-[acyl-carrier protein] reductase: H6H00_15865, H6H00_18100, H6H00_18835, H6H00_19265, H6H00_19285, H6H00_19565, H6H00_20790, fabG, H6H00_24365.
  Hexadecanoic acid => Palmitoyl-CoA. ATP + Hexadecanoic acid + CoA <=> AMP + Palmitoyl-CoA + Diphosphate (R01280, EC 6.2.1.3). Catalysed by long-chain-fatty-acid---CoA ligase: H6H00_01515, H6H00_02010, H6H00_11290, H6H00_11885, H6H00_12100, H6H00_18855, H6H00_20720, H6H00_27670.
  Hexadecanoyl-[acp] => 3-Oxostearoyl-[acp]. Hexadecanoyl-[acp] + Malonyl-[acyl-carrier protein] <=> 3-Oxostearoyl-[acp] + Acyl-carrier protein + CO2 (R07762, EC 2.3.1.179). Catalysed by 3-oxoacyl-[acyl-carrier-protein] synthase II: H6H00_17115.
  3-Oxostearoyl-[acp] => (3R)-3-Hydroxyoctadecanoyl-[acyl-carrier protein]. 3-Oxostearoyl-[acp] + NADPH + H+ <=> (3R)-3-Hydroxyoctadecanoyl-[acyl-carrier protein] + NADP+ (R07763, EC 1.1.1.100). Catalysed by 3-oxoacyl-[acyl-carrier protein] reductase: H6H00_15865, H6H00_18100, H6H00_18835, H6H00_19265, H6H00_19285, H6H00_19565, H6H00_20790, fabG, H6H00_24365.
  Links Stearoyl-CoA and Oleoyl-CoA. Stearoyl-CoA + 2 Ferrocytochrome b5 + Oxygen + 2 H+ <=> Oleoyl-CoA + 2 Ferricytochrome b5 + 2 H2O (R02222, EC 1.14.19.1). Catalysed by stearoyl-CoA desaturase (Delta-9 desaturase): H6H00_04275, H6H00_30825.
  Links Stearoyl-CoA and Oleoyl-CoA. Stearoyl-CoA + NADPH + H+ + Oxygen <=> Oleoyl-CoA + NADP+ + 2 H2O (R12048, EC 1.14.19.-). Catalysed by NADPH-dependent stearoyl-CoA 9-desaturase: H6H00_14400, H6H00_24805, H6H00_30615; stearoyl-CoA 9-desaturase NADPH oxidoreductase: H6H00_14395, H6H00_24810, H6H00_30610.

This pathway is Fatty acid metabolism - Pseudonocardia petroleophila.
KEGG pathway ppel01212
Class: Pathway map

## Modules complete in this genome
  beta-Oxidation, acyl-CoA synthesis (M00086)
  beta-Oxidation (M00087)
